Amino sugar and nucleotide sugar metabolism in Komagataella phaffii GS115
Subsystem of P. pastoris model iMT1026 v3 (Ampholyt/ppa-yli-comparison), a genome-scale metabolic model of Komagataella phaffii GS115. It holds 10 reactions and 14 genes.

reaction | equation | compartment | EC | gene rule | PMID
G6PDA: glucosamine-6-phosphate deaminase | H2O + D-Glucosamine 6-phosphate -> Ammonium + D-Fructose 6-phosphate | cytosol | 3.5.99.6 | PAS_chr2-1_0626 | -
FCYTB5R: NADH:ferricytochrome-b5 oxidoreductase | NADH + 2 Ferricytochrome b5 -> H+ + NAD+ + 2 Ferrocytochrome b5 | cytosol | 1.6.2.2 | PAS_chr4_0149 or PAS_chr2-1_0199 | -
CHTNDAe: chitin deacetylase | H2O + Chitin (monomer) -> Chitosan + Acetate | extracellular space | 3.5.1.41 | PAS_chr1-1_0103 | -
GALURUT: UTP:1-Phospho-alpha-D-galacturonate uridylyltransferase | Diphosphate + UDP-D-galacturonate <-> H+ + UTP + 1-Phospho-alpha-D-galacturonate | cytosol | 2.7.7.- | PAS_chr2-1_0512 | -
UDPACGLP: UDP-N-acetylglucosamine diphosphorylase | H+ + UTP + N-Acetyl-D-glucosamine 1-phosphate <-> Diphosphate + UDP-N-acetyl-D-glucosamine | cytosol | 2.7.7.23 | PAS_chr3_0676 | -
CHTNS: chitin synthase | UDP-N-acetyl-D-glucosamine -> H+ + UDP + Chitin (monomer) | cytosol | 2.4.1.16 | PAS_chr1-1_0393 or PAS_chr2-2_0094 or PAS_chr2-1_0065 | -
CHTNASE: chitinase | H2O + Chitin (monomer) -> N-Acetyl-D-glucosamine | cytosol | 3.2.1.14 | PAS_chr3_0107 | -
TRNADHUS: tRNA-dihydrouridine synthase | H+ + NADPH + Uridine -> NADP + 3,4-dihydrouridine | cytosol | 1.-.-.- | PAS_chr1-4_0247 or PAS_FragB_0019 | -
ACGAM6PS: N-acetylglucosamine-6-phosphate synthase | Acetyl-CoA + D-Glucosamine 6-phosphate <-> H+ + CoA + N-Acetyl-D-glucosamine 6-phosphate | cytosol | 2.3.1.4 | PAS_chr4_0060 | -
ACGAMPM: phosphoacetylglucosamine mutase | N-Acetyl-D-glucosamine 6-phosphate <-> N-Acetyl-D-glucosamine 1-phosphate | cytosol | 5.4.2.3 | PAS_chr1-1_0067 | -

Genes: PAS_chr2-1_0626, PAS_chr3_0107, PAS_chr4_0149, PAS_chr2-1_0199, PAS_chr1-1_0103, PAS_chr2-1_0512, PAS_chr1-4_0247, PAS_FragB_0019, PAS_chr4_0060, PAS_chr1-1_0067, PAS_chr1-1_0393, PAS_chr2-2_0094, PAS_chr2-1_0065, PAS_chr3_0676